Cardiolipin Biosynthesis CL(20:3(11Z,14Z,17Z)/18:1(9Z)/20:3(11Z,14Z,17Z)/22:6(4Z,7Z,10Z,13Z,16Z,19Z)) (SMP0699545)

Organism: Rattus norvegicus
Category: Metabolite Pathway / Metabolic

Description:
Cardiolipin (CL) is an important component of the inner mitochondrial membrane where it constitutes about 20% of the total lipid composition. It is essential for the optimal function of numerous enzymes that are involved in mitochondrial energy metabolism (Wikipedia). Cardiolipin biosynthesis occurs mainly in the mitochondria, but there also exists an alternative synthesis route for CDP-diacylglycerol that takes place in the endoplasmic reticulum. This second route may supplement this pathway. All membrane-localized enzymes are coloured dark green in the image. First, dihydroxyacetone phosphate (or glycerone phosphate) from glycolysis is used by the cytosolic enzyme glycerol-3-phosphate dehydrogenase [NAD(+)] to synthesize sn-glycerol 3-phosphate. Second, the mitochondrial outer membrane enzyme glycerol-3-phosphate acyltransferase esterifies an acyl-group to the sn-1 position of sn-glycerol 3-phosphate to form 1-acyl-sn-glycerol 3-phosphate (lysophosphatidic acid or LPA). Third, the enzyme 1-acyl-sn-glycerol-3-phosphate acyltransferase converts LPA into phosphatidic acid (PA or 1,2-diacyl-sn-glycerol 3-phosphate) by esterifying an acyl-group to the sn-2 position of the glycerol backbone. PA is then transferred to the inner mitochondrial membrane to continue cardiolipin synthesis. Fourth, magnesium-dependent phosphatidate cytidylyltransferase catalyzes the conversion of PA into CDP-diacylglycerol. Fifth, CDP-diacylglycerol--glycerol-3-phosphate 3-phosphatidyltransferase synthesizes phosphatidylglycerophosphate (PGP). Sixth, phosphatidylglycerophosphatase and protein-tyrosine phosphatase dephosphorylates PGP to form phosphatidylglycerol (PG). Last, cardiolipin synthase catalyzes the synthesis of cardiolipin by transferring a phosphatidyl group from a second CDP-diacylglycerol to PG. It requires a divalent metal cation cofactor.

References:
PMID 15057822, PMID 22673903, PMID 15489334, PMID 15632090